ecYeast7 (DD-DeCaF/model): Transport (part 3 of 28)
Organism: Saccharomyces cerevisiae S288C
4824 reactions and 133 genes.
The model file names no subsystems; reactions are grouped by the subsystem or pathway that their identifiers have in BiGG, VMH, KEGG or MetaCyc, so a group may be only a fragment of its pathway.

reaction | equation | compartment | EC | gene rule | PMID
fatty acid transport | palmitate [cytoplasm] => palmitate [peroxisome] | several | - | - | -
fatty acid transport (reversible) | palmitate [peroxisome] => palmitate [cytoplasm] | several | - | - | -
palmitate transport, cytoplasm-ER membrane | palmitate [cytoplasm] => palmitate [endoplasmic reticulum membrane] | several | - | - | -
palmitate transport, cytoplasm-ER membrane (reversible) | palmitate [endoplasmic reticulum membrane] => palmitate [cytoplasm] | several | - | - | -
hexadecanoate (n-C16:0) transport, cytoplasm-lipid particle | palmitate [cytoplasm] => palmitate [lipid particle] | several | - | - | -
arm_r_2202 | CoA [lipid particle] + ATP [lipid particle] + palmitate [lipid particle] => pmet_r_2202 [cytoplasm] | several | - | - | -
r_2202No1 | pmet_r_2202 [cytoplasm] + 0.00957854 prot_P47912 [cytoplasm] => diphosphate [lipid particle] + AMP [lipid particle] + palmitoyl-CoA [lipid particle] | several | - | - | -
palmitoyl-CoA transport, cytoplasm-lipid particle (reversible) | palmitoyl-CoA [lipid particle] => palmitoyl-CoA [cytoplasm] | several | - | - | -
fatty acyl-CoA transport via ABC system (C16:0) | ATP [cytoplasm] + H2O [cytoplasm] + palmitoyl-CoA [cytoplasm] => ADP [cytoplasm] + H+ [cytoplasm] + palmitoyl-CoA [peroxisome] + phosphate [cytoplasm] | several | - | PXA2 and PXA1 | -
r_0123No1 | 3.56125e-06 prot_P13711 [cytoplasm] + oxygen [peroxisome] + palmitoyl-CoA [peroxisome] => hexadec-2-enoyl-CoA [peroxisome] + hydrogen peroxide [peroxisome] | several | - | - | -
r_2251No1 | 2.33035e-08 prot_Q02207 [cytoplasm] + H2O [peroxisome] + hexadec-2-enoyl-CoA [peroxisome] => (S)-3-hydroxypalmitoyl-CoA [peroxisome] | several | - | - | -
r_2268No1 | 2.33035e-08 prot_Q02207 [cytoplasm] + (S)-3-hydroxypalmitoyl-CoA [peroxisome] + NAD [peroxisome] => 3-oxopalmitoyl-CoA [peroxisome] + H+ [peroxisome] + NADH [peroxisome] | several | - | - | -
r_0102No1 | 5.31124e-05 prot_P27796 [cytoplasm] + 3-oxopalmitoyl-CoA [peroxisome] + CoA [peroxisome] => acetyl-CoA [peroxisome] + myristoyl-CoA [peroxisome] | several | - | - | -
r_0125No1 | 3.56125e-06 prot_P13711 [cytoplasm] + myristoyl-CoA [peroxisome] + oxygen [peroxisome] => hydrogen peroxide [peroxisome] + trans-tetradec-2-enoyl-CoA [peroxisome] | several | - | - | -
r_2250No1 | 2.33035e-08 prot_Q02207 [cytoplasm] + H2O [peroxisome] + trans-tetradec-2-enoyl-CoA [peroxisome] => (S)-3-hydroxytetradecanoyl-CoA [peroxisome] | several | - | - | -
r_0057No1 | 2.33035e-08 prot_Q02207 [cytoplasm] + (S)-3-hydroxytetradecanoyl-CoA [peroxisome] + NAD [peroxisome] => 3-oxotetradecanoyl-CoA [peroxisome] + H+ [peroxisome] + NADH [peroxisome] | several | - | - | -
r_0105No1 | 5.31124e-05 prot_P27796 [cytoplasm] + 3-oxotetradecanoyl-CoA [peroxisome] + CoA [peroxisome] => acetyl-CoA [peroxisome] + lauroyl-CoA [peroxisome] | several | - | - | -
r_0121No1 | 3.56125e-06 prot_P13711 [cytoplasm] + lauroyl-CoA [peroxisome] + oxygen [peroxisome] => hydrogen peroxide [peroxisome] + trans-dodec-2-enoyl-CoA [peroxisome] | several | - | - | -
r_0845No1 | 2.74213e-05 prot_P41903 [cytoplasm] + H2O [peroxisome] + lauroyl-CoA [peroxisome] => CoA [peroxisome] + H+ [peroxisome] + laurate [peroxisome] | several | - | - | -
fatty acid transport (reversible) | laurate [peroxisome] => laurate [cytoplasm] | several | - | - | -
fatty acid transport | laurate [cytoplasm] => laurate [peroxisome] | several | - | - | -
r_0400No1 | 0.00957854 prot_P39518 [extracellular] + ATP [peroxisome] + CoA [peroxisome] + laurate [peroxisome] => AMP [peroxisome] + diphosphate [peroxisome] + lauroyl-CoA [peroxisome] | several | - | - | -
r_0400_REVNo1 | 0.000231481 prot_P39518 [extracellular] + AMP [peroxisome] + diphosphate [peroxisome] + lauroyl-CoA [peroxisome] => ATP [peroxisome] + CoA [peroxisome] + laurate [peroxisome] | several | - | - | -
laurate transport, cytoplasm-ER membrane | laurate [cytoplasm] => laurate [endoplasmic reticulum membrane] | several | - | - | -
laurate transport, ER membrane-lipid particle | laurate [endoplasmic reticulum membrane] => laurate [lipid particle] | several | - | - | -
laurate transport, ER membrane-lipid particle (reversible) | laurate [lipid particle] => laurate [endoplasmic reticulum membrane] | several | - | - | -
laurate transport, cytoplasm-ER membrane (reversible) | laurate [endoplasmic reticulum membrane] => laurate [cytoplasm] | several | - | - | -
laurate (n-C12:0) transport (reversible) | laurate [cytoplasm] => laurate [extracellular] | several | - | - | -
laurate (n-C12:0) transport | laurate [extracellular] => laurate [cytoplasm] | several | - | - | -
r_2194No1 | 0.00957854 prot_P30624 [cytoplasm] + CoA [endoplasmic reticulum membrane] + ATP [endoplasmic reticulum membrane] + laurate [endoplasmic reticulum membrane] => lauroyl-CoA [endoplasmic reticulum membrane] + AMP [endoplasmic reticulum membrane] + diphosphate [endoplasmic reticulum membrane] | several | - | - | -
lauroyl-CoA transport, cytoplasm-ER membrane (reversible) | lauroyl-CoA [endoplasmic reticulum membrane] => lauroyl-CoA [cytoplasm] | several | - | - | -
fatty acyl-CoA transport via ABC system (C12:0) | ATP [cytoplasm] + H2O [cytoplasm] + lauroyl-CoA [cytoplasm] => ADP [cytoplasm] + H+ [cytoplasm] + lauroyl-CoA [peroxisome] + phosphate [cytoplasm] | several | - | PXA2 and PXA1 | -
lauroyl-CoA transport, cytoplasm-ER membrane | lauroyl-CoA [cytoplasm] => lauroyl-CoA [endoplasmic reticulum membrane] | several | - | - | -
r_2154No1 | 2.77778e-06 prot_P39540 [cytoplasm] + lauroyl-CoA [endoplasmic reticulum membrane] + malonyl-CoA [endoplasmic reticulum membrane] + H+ [endoplasmic reticulum membrane] => CO2 [endoplasmic reticulum membrane] + CoA [endoplasmic reticulum membrane] + 3-oxotetradecanoyl-CoA [endoplasmic reticulum membrane] | several | - | - | -
r_2161No1 | 8.57339e-10 prot_P38286 [cytoplasm] + H+ [endoplasmic reticulum membrane] + 3-oxotetradecanoyl-CoA [endoplasmic reticulum membrane] + NADPH [endoplasmic reticulum membrane] => NADP(+) [endoplasmic reticulum membrane] + (S)-3-hydroxytetradecanoyl-CoA [endoplasmic reticulum membrane] | several | - | - | -
r_2168No1 | 2.95508e-10 prot_P40857 [cytoplasm] + (S)-3-hydroxytetradecanoyl-CoA [endoplasmic reticulum membrane] => H2O [endoplasmic reticulum membrane] + trans-tetradec-2-enoyl-CoA [endoplasmic reticulum membrane] | several | - | - | -
r_2175No1 | 2.13347e-06 prot_Q99190 [cytoplasm] + H+ [endoplasmic reticulum membrane] + NADPH [endoplasmic reticulum membrane] + trans-tetradec-2-enoyl-CoA [endoplasmic reticulum membrane] => myristoyl-CoA [endoplasmic reticulum membrane] + NADP(+) [endoplasmic reticulum membrane] | several | - | - | -
myristoyl-CoA transport, cytoplasm-ER membrane (reversible) | myristoyl-CoA [endoplasmic reticulum membrane] => myristoyl-CoA [cytoplasm] | several | - | - | -
fatty acyl-CoA transport via ABC system (C14:0) | ATP [cytoplasm] + H2O [cytoplasm] + myristoyl-CoA [cytoplasm] => ADP [cytoplasm] + H+ [cytoplasm] + myristoyl-CoA [peroxisome] + phosphate [cytoplasm] | several | - | PXA2 and PXA1 | -
r_0848No1 | 1.51791e-06 prot_P41903 [cytoplasm] + H2O [peroxisome] + myristoyl-CoA [peroxisome] => CoA [peroxisome] + H+ [peroxisome] + myristate [peroxisome] | several | - | - | -
fatty acid transport (reversible) | myristate [peroxisome] => myristate [cytoplasm] | several | - | - | -
fatty acid transport | myristate [cytoplasm] => myristate [peroxisome] | several | - | - | -
r_0412No1 | 0.00957854 prot_P39518 [extracellular] + ATP [peroxisome] + CoA [peroxisome] + myristate [peroxisome] => AMP [peroxisome] + diphosphate [peroxisome] + myristoyl-CoA [peroxisome] | several | - | - | -
r_0412_REVNo1 | 0.000231481 prot_P39518 [extracellular] + AMP [peroxisome] + diphosphate [peroxisome] + myristoyl-CoA [peroxisome] => ATP [peroxisome] + CoA [peroxisome] + myristate [peroxisome] | several | - | - | -
myristate transport, cytoplasm-ER membrane | myristate [cytoplasm] => myristate [endoplasmic reticulum membrane] | several | - | - | -
myristate transport, ER membrane-lipid particle | myristate [endoplasmic reticulum membrane] => myristate [lipid particle] | several | - | - | -
myristate transport, ER membrane-lipid particle (reversible) | myristate [lipid particle] => myristate [endoplasmic reticulum membrane] | several | - | - | -
myristate transport, cytoplasm-ER membrane (reversible) | myristate [endoplasmic reticulum membrane] => myristate [cytoplasm] | several | - | - | -
myristate (n-C14:0) transport (reversible) | myristate [cytoplasm] => myristate [extracellular] | several | - | - | -
myristate (n-C14:0) transport | myristate [extracellular] => myristate [cytoplasm] | several | - | - | -
arm_r_2195 | CoA [endoplasmic reticulum membrane] + ATP [endoplasmic reticulum membrane] + myristate [endoplasmic reticulum membrane] => pmet_r_2195 [cytoplasm] | several | - | - | -
r_2195No1 | pmet_r_2195 [cytoplasm] + 0.00957854 prot_P47912 [cytoplasm] => myristoyl-CoA [endoplasmic reticulum membrane] + AMP [endoplasmic reticulum membrane] + diphosphate [endoplasmic reticulum membrane] | several | - | - | -
r_2155No1 | 2.01288e-05 prot_P39540 [cytoplasm] + malonyl-CoA [endoplasmic reticulum membrane] + H+ [endoplasmic reticulum membrane] + myristoyl-CoA [endoplasmic reticulum membrane] => CO2 [endoplasmic reticulum membrane] + CoA [endoplasmic reticulum membrane] + 3-oxopalmitoyl-CoA [endoplasmic reticulum membrane] | several | - | - | -
r_2162No1 | 8.57339e-10 prot_P38286 [cytoplasm] + H+ [endoplasmic reticulum membrane] + 3-oxopalmitoyl-CoA [endoplasmic reticulum membrane] + NADPH [endoplasmic reticulum membrane] => NADP(+) [endoplasmic reticulum membrane] + (S)-3-hydroxypalmitoyl-CoA [endoplasmic reticulum membrane] | several | - | - | -
r_2169No1 | 2.95508e-10 prot_P40857 [cytoplasm] + (S)-3-hydroxypalmitoyl-CoA [endoplasmic reticulum membrane] => H2O [endoplasmic reticulum membrane] + trans-hexadec-2-enoyl-CoA [endoplasmic reticulum membrane] | several | - | - | -
r_2176No1 | 2.13347e-06 prot_Q99190 [cytoplasm] + H+ [endoplasmic reticulum membrane] + NADPH [endoplasmic reticulum membrane] + trans-hexadec-2-enoyl-CoA [endoplasmic reticulum membrane] => palmitoyl-CoA [endoplasmic reticulum membrane] + NADP(+) [endoplasmic reticulum membrane] | several | - | - | -
palmitoyl-CoA transport, cytoplasm-ER membrane (reversible) | palmitoyl-CoA [endoplasmic reticulum membrane] => palmitoyl-CoA [cytoplasm] | several | - | - | -
palmitoyl-CoA transport | palmitoyl-CoA [cytoplasm] => palmitoyl-CoA [endoplasmic reticulum] | several | - | - | -
palmitoyl-CoA transport (reversible) | palmitoyl-CoA [endoplasmic reticulum] => palmitoyl-CoA [cytoplasm] | several | - | - | -
palmitoyl-CoA transport, cytoplasm-ER membrane | palmitoyl-CoA [cytoplasm] => palmitoyl-CoA [endoplasmic reticulum membrane] | several | - | - | -
r_2156No1 | 2.77778e-06 prot_P25358 [cytoplasm] + malonyl-CoA [endoplasmic reticulum membrane] + H+ [endoplasmic reticulum membrane] + palmitoyl-CoA [endoplasmic reticulum membrane] => CO2 [endoplasmic reticulum membrane] + CoA [endoplasmic reticulum membrane] + 3-oxooctadecanoyl-CoA [endoplasmic reticulum membrane] | several | - | - | -
r_2163No1 | 8.57339e-10 prot_P38286 [cytoplasm] + H+ [endoplasmic reticulum membrane] + 3-oxooctadecanoyl-CoA [endoplasmic reticulum membrane] + NADPH [endoplasmic reticulum membrane] => NADP(+) [endoplasmic reticulum membrane] + 3-hydroxyoctadecanoyl-CoA [endoplasmic reticulum membrane] | several | - | - | -
r_2170No1 | 2.95508e-10 prot_P40857 [cytoplasm] + 3-hydroxyoctadecanoyl-CoA [endoplasmic reticulum membrane] => H2O [endoplasmic reticulum membrane] + trans-octadec-2-enoyl-CoA [endoplasmic reticulum membrane] | several | - | - | -
r_2177No1 | 2.13347e-06 prot_Q99190 [cytoplasm] + H+ [endoplasmic reticulum membrane] + NADPH [endoplasmic reticulum membrane] + trans-octadec-2-enoyl-CoA [endoplasmic reticulum membrane] => stearoyl-CoA [endoplasmic reticulum membrane] + NADP(+) [endoplasmic reticulum membrane] | several | - | - | -
stearoyl-CoA transport, cytoplasm-ER membrane (reversible) | stearoyl-CoA [endoplasmic reticulum membrane] => stearoyl-CoA [cytoplasm] | several | - | - | -
fatty acyl-CoA transport via ABC system (C18:0) | ATP [cytoplasm] + H2O [cytoplasm] + stearoyl-CoA [cytoplasm] => ADP [cytoplasm] + H+ [cytoplasm] + phosphate [cytoplasm] + stearoyl-CoA [peroxisome] | several | - | PXA2 and PXA1 | -
r_0124No1 | 3.56125e-06 prot_P13711 [cytoplasm] + oxygen [peroxisome] + stearoyl-CoA [peroxisome] => hydrogen peroxide [peroxisome] + trans-octadec-2-enoyl-CoA [peroxisome] | several | - | - | -
r_2252No1 | 2.33035e-08 prot_Q02207 [cytoplasm] + H2O [peroxisome] + trans-octadec-2-enoyl-CoA [peroxisome] => 3-hydroxyoctadecanoyl-CoA [peroxisome] | several | - | - | -
r_2269No1 | 2.33035e-08 prot_Q02207 [cytoplasm] + 3-hydroxyoctadecanoyl-CoA [peroxisome] + NAD [peroxisome] => 3-oxooctadecanoyl-CoA [peroxisome] + H+ [peroxisome] + NADH [peroxisome] | several | - | - | -
r_0100No1 | 5.31124e-05 prot_P27796 [cytoplasm] + 3-oxooctadecanoyl-CoA [peroxisome] + CoA [peroxisome] => acetyl-CoA [peroxisome] + palmitoyl-CoA [peroxisome] | several | - | - | -
r_0847No1 | 1.81554e-06 prot_P41903 [cytoplasm] + H2O [peroxisome] + palmitoyl-CoA [peroxisome] => CoA [peroxisome] + H+ [peroxisome] + palmitate [peroxisome] | several | - | - | -
r_0402No1 | 0.00957854 prot_P39518 [extracellular] + ATP [peroxisome] + CoA [peroxisome] + palmitate [peroxisome] => AMP [peroxisome] + diphosphate [peroxisome] + palmitoyl-CoA [peroxisome] | several | - | - | -
r_0402_REVNo1 | 0.000231481 prot_P39518 [extracellular] + AMP [peroxisome] + diphosphate [peroxisome] + palmitoyl-CoA [peroxisome] => ATP [peroxisome] + CoA [peroxisome] + palmitate [peroxisome] | several | - | - | -
r_0849No1 | 2.29568e-06 prot_P41903 [cytoplasm] + H2O [peroxisome] + stearoyl-CoA [peroxisome] => CoA [peroxisome] + H+ [peroxisome] + stearate [peroxisome] | several | - | - | -
octadecanoate (n-C18:0) transport (reversible) | stearate [peroxisome] => stearate [cytoplasm] | several | - | - | -
octadecanoate (n-C18:0) transport | stearate [cytoplasm] => stearate [peroxisome] | several | - | - | -
r_2207No1 | 0.00957854 prot_P39518 [extracellular] + ATP [peroxisome] + CoA [peroxisome] + stearate [peroxisome] => AMP [peroxisome] + diphosphate [peroxisome] + stearoyl-CoA [peroxisome] | several | - | - | -
r_2207_REVNo1 | 0.000231481 prot_P39518 [extracellular] + AMP [peroxisome] + diphosphate [peroxisome] + stearoyl-CoA [peroxisome] => ATP [peroxisome] + CoA [peroxisome] + stearate [peroxisome] | several | - | - | -
stearate transport, cytoplasm-ER membrane | stearate [cytoplasm] => stearate [endoplasmic reticulum membrane] | several | - | - | -
stearate transport, cytoplasm-ER membrane (reversible) | stearate [endoplasmic reticulum membrane] => stearate [cytoplasm] | several | - | - | -
octadecanoate (n-C18:0) transport, cytoplasm-lipid particle | stearate [cytoplasm] => stearate [lipid particle] | several | - | - | -
octadecanoate (n-C18:0) transport, cytoplasm-lipid particle (reversible) | stearate [lipid particle] => stearate [cytoplasm] | several | - | - | -
octadecanoate (n-C18:0) transport (reversible) | stearate [cytoplasm] => stearate [extracellular] | several | - | - | -
octadecanoate (n-C18:0) transport | stearate [extracellular] => stearate [cytoplasm] | several | - | - | -
stearate transport, cell envelope-cytoplasm (reversible) | stearate [cytoplasm] => stearate [cell envelope] | several | - | - | -
stearate transport, cell envelope-cytoplasm | stearate [cell envelope] => stearate [cytoplasm] | several | - | - | -
stearate transport, mitochondrial membrane-cytoplasm (reversible) | stearate [cytoplasm] => stearate [mitochondrial membrane] | several | - | - | -
stearate transport, mitochondrial membrane-cytoplasm | stearate [mitochondrial membrane] => stearate [cytoplasm] | several | - | - | -
arm_r_2204 | CoA [lipid particle] + ATP [lipid particle] + stearate [lipid particle] => pmet_r_2204 [cytoplasm] | several | - | - | -
r_2204No1 | pmet_r_2204 [cytoplasm] + 0.00957854 prot_P47912 [cytoplasm] => diphosphate [lipid particle] + AMP [lipid particle] + stearoyl-CoA [lipid particle] | several | - | - | -
stearoyl-CoA transport, cytoplasm-lipid particle (reversible) | stearoyl-CoA [lipid particle] => stearoyl-CoA [cytoplasm] | several | - | - | -
stearoyl-CoA transport, cytoplasm-ER membrane | stearoyl-CoA [cytoplasm] => stearoyl-CoA [endoplasmic reticulum membrane] | several | - | - | -
arm_r_2157 | malonyl-CoA [endoplasmic reticulum membrane] + H+ [endoplasmic reticulum membrane] + stearoyl-CoA [endoplasmic reticulum membrane] => pmet_r_2157 [cytoplasm] | several | - | - | -
r_2157No1 | pmet_r_2157 [cytoplasm] + 2.77778e-06 prot_P25358 [cytoplasm] => CO2 [endoplasmic reticulum membrane] + CoA [endoplasmic reticulum membrane] + 3-oxoicosanoyl-CoA [endoplasmic reticulum membrane] | several | - | - | -
r_2164No1 | 8.57339e-10 prot_P38286 [cytoplasm] + H+ [endoplasmic reticulum membrane] + 3-oxoicosanoyl-CoA [endoplasmic reticulum membrane] + NADPH [endoplasmic reticulum membrane] => NADP(+) [endoplasmic reticulum membrane] + 3-hydroxyicosanoyl-CoA [endoplasmic reticulum membrane] | several | - | - | -
r_2171No1 | 2.95508e-10 prot_P40857 [cytoplasm] + 3-hydroxyicosanoyl-CoA [endoplasmic reticulum membrane] => H2O [endoplasmic reticulum membrane] + trans-icos-2-enoyl-CoA [endoplasmic reticulum membrane] | several | - | - | -
r_2178No1 | 2.13347e-06 prot_Q99190 [cytoplasm] + H+ [endoplasmic reticulum membrane] + NADPH [endoplasmic reticulum membrane] + trans-icos-2-enoyl-CoA [endoplasmic reticulum membrane] => icosanoyl-CoA [endoplasmic reticulum membrane] + NADP(+) [endoplasmic reticulum membrane] | several | - | - | -
icosanoyl-CoA transport, cytoplasm-ER membrane (reversible) | icosanoyl-CoA [endoplasmic reticulum membrane] => icosanoyl-CoA [cytoplasm] | several | - | - | -
fatty acyl-CoA transport via ABC system (C20:0) | ATP [cytoplasm] + H2O [cytoplasm] + icosanoyl-CoA [cytoplasm] => ADP [cytoplasm] + H+ [cytoplasm] + phosphate [cytoplasm] + icosanoyl-CoA [peroxisome] | several | - | PXA2 and PXA1 | -
r_2239No1 | 3.56125e-06 prot_P13711 [cytoplasm] + oxygen [peroxisome] + icosanoyl-CoA [peroxisome] => hydrogen peroxide [peroxisome] + trans-icos-2-enoyl-CoA [peroxisome] | several | - | - | -
r_2257No1 | 2.33035e-08 prot_Q02207 [cytoplasm] + H2O [peroxisome] + trans-icos-2-enoyl-CoA [peroxisome] => (R)-3-hydroxyicosanoyl-CoA [peroxisome] | several | - | - | -
r_2274No1 | 2.33035e-08 prot_Q02207 [cytoplasm] + NAD [peroxisome] + (R)-3-hydroxyicosanoyl-CoA [peroxisome] => H+ [peroxisome] + NADH [peroxisome] + 3-oxoicosanoyl-CoA [peroxisome] | several | - | - | -
r_2286No1 | 5.31124e-05 prot_P27796 [cytoplasm] + CoA [peroxisome] + 3-oxoicosanoyl-CoA [peroxisome] => acetyl-CoA [peroxisome] + stearoyl-CoA [peroxisome] | several | - | - | -
icosanoyl-CoA transport, cytoplasm-ER membrane | icosanoyl-CoA [cytoplasm] => icosanoyl-CoA [endoplasmic reticulum membrane] | several | - | - | -
arm_r_2158 | malonyl-CoA [endoplasmic reticulum membrane] + H+ [endoplasmic reticulum membrane] + icosanoyl-CoA [endoplasmic reticulum membrane] => pmet_r_2158 [cytoplasm] | several | - | - | -
r_2158No1 | pmet_r_2158 [cytoplasm] + 2.77778e-06 prot_P25358 [cytoplasm] => CO2 [endoplasmic reticulum membrane] + CoA [endoplasmic reticulum membrane] + 3-oxodocosanoyl-CoA [endoplasmic reticulum membrane] | several | - | - | -
r_2165No1 | 8.57339e-10 prot_P38286 [cytoplasm] + H+ [endoplasmic reticulum membrane] + 3-oxodocosanoyl-CoA [endoplasmic reticulum membrane] + NADPH [endoplasmic reticulum membrane] => NADP(+) [endoplasmic reticulum membrane] + 3-hydroxydocosanoyl-CoA [endoplasmic reticulum membrane] | several | - | - | -
r_2172No1 | 2.95508e-10 prot_P40857 [cytoplasm] + 3-hydroxydocosanoyl-CoA [endoplasmic reticulum membrane] => H2O [endoplasmic reticulum membrane] + trans-docos-2-enoyl-CoA [endoplasmic reticulum membrane] | several | - | - | -
r_2179No1 | 2.13347e-06 prot_Q99190 [cytoplasm] + H+ [endoplasmic reticulum membrane] + NADPH [endoplasmic reticulum membrane] + trans-docos-2-enoyl-CoA [endoplasmic reticulum membrane] => docosanoyl-CoA [endoplasmic reticulum membrane] + NADP(+) [endoplasmic reticulum membrane] | several | - | - | -
docosanoyl-CoA transport, cytoplasm-ER membrane (reversible) | docosanoyl-CoA [endoplasmic reticulum membrane] => docosanoyl-CoA [cytoplasm] | several | - | - | -
fatty acyl-CoA transport via ABC system (C22:0) | ATP [cytoplasm] + H2O [cytoplasm] + docosanoyl-CoA [cytoplasm] => ADP [cytoplasm] + H+ [cytoplasm] + phosphate [cytoplasm] + docosanoyl-CoA [peroxisome] | several | - | PXA2 and PXA1 | -
r_2240No1 | 3.56125e-06 prot_P13711 [cytoplasm] + oxygen [peroxisome] + docosanoyl-CoA [peroxisome] => hydrogen peroxide [peroxisome] + trans-docos-2-enoyl-CoA [peroxisome] | several | - | - | -
r_2258No1 | 2.33035e-08 prot_Q02207 [cytoplasm] + H2O [peroxisome] + trans-docos-2-enoyl-CoA [peroxisome] => (R)-3-hydroxydocosanoyl-CoA [peroxisome] | several | - | - | -
r_2275No1 | 2.33035e-08 prot_Q02207 [cytoplasm] + NAD [peroxisome] + (R)-3-hydroxydocosanoyl-CoA [peroxisome] => H+ [peroxisome] + NADH [peroxisome] + 3-oxodocosanoyl-CoA [peroxisome] | several | - | - | -
r_2287No1 | 5.31124e-05 prot_P27796 [cytoplasm] + CoA [peroxisome] + 3-oxodocosanoyl-CoA [peroxisome] => acetyl-CoA [peroxisome] + icosanoyl-CoA [peroxisome] | several | - | - | -
docosanoyl-CoA transport, cytoplasm-ER membrane | docosanoyl-CoA [cytoplasm] => docosanoyl-CoA [endoplasmic reticulum membrane] | several | - | - | -
arm_r_2159 | malonyl-CoA [endoplasmic reticulum membrane] + H+ [endoplasmic reticulum membrane] + docosanoyl-CoA [endoplasmic reticulum membrane] => pmet_r_2159 [cytoplasm] | several | - | - | -
r_2159No1 | pmet_r_2159 [cytoplasm] + 2.77778e-06 prot_P25358 [cytoplasm] => CO2 [endoplasmic reticulum membrane] + CoA [endoplasmic reticulum membrane] + 3-oxotetracosanoyl-CoA [endoplasmic reticulum membrane] | several | - | - | -
r_2166No1 | 8.57339e-10 prot_P38286 [cytoplasm] + H+ [endoplasmic reticulum membrane] + 3-oxotetracosanoyl-CoA [endoplasmic reticulum membrane] + NADPH [endoplasmic reticulum membrane] => NADP(+) [endoplasmic reticulum membrane] + 3-hydroxytetracosanoyl-CoA [endoplasmic reticulum membrane] | several | - | - | -
r_2173No1 | 2.95508e-10 prot_P40857 [cytoplasm] + 3-hydroxytetracosanoyl-CoA [endoplasmic reticulum membrane] => H2O [endoplasmic reticulum membrane] + trans-tetracos-2-enoyl-CoA [endoplasmic reticulum membrane] | several | - | - | -
r_2180No1 | 2.13347e-06 prot_Q99190 [cytoplasm] + H+ [endoplasmic reticulum membrane] + NADPH [endoplasmic reticulum membrane] + trans-tetracos-2-enoyl-CoA [endoplasmic reticulum membrane] => tetracosanoyl-CoA [endoplasmic reticulum membrane] + NADP(+) [endoplasmic reticulum membrane] | several | - | - | -
tetracosanoyl-CoA transport, cytoplasm-ER membrane (reversible) | tetracosanoyl-CoA [endoplasmic reticulum membrane] => tetracosanoyl-CoA [cytoplasm] | several | - | - | -
fatty acyl-CoA transport via ABC system (C24:0) | ATP [cytoplasm] + H2O [cytoplasm] + tetracosanoyl-CoA [cytoplasm] => ADP [cytoplasm] + H+ [cytoplasm] + phosphate [cytoplasm] + tetracosanoyl-CoA [peroxisome] | several | - | PXA2 and PXA1 | -
r_2241No1 | 3.56125e-06 prot_P13711 [cytoplasm] + oxygen [peroxisome] + tetracosanoyl-CoA [peroxisome] => hydrogen peroxide [peroxisome] + trans-tetracos-2-enoyl-CoA [peroxisome] | several | - | - | -
r_2259No1 | 2.33035e-08 prot_Q02207 [cytoplasm] + H2O [peroxisome] + trans-tetracos-2-enoyl-CoA [peroxisome] => (R)-3-hydroxytetracosanoyl-CoA [peroxisome] | several | - | - | -
r_2276No1 | 2.33035e-08 prot_Q02207 [cytoplasm] + NAD [peroxisome] + (R)-3-hydroxytetracosanoyl-CoA [peroxisome] => H+ [peroxisome] + NADH [peroxisome] + 3-oxotetracosanoyl-CoA [peroxisome] | several | - | - | -
r_2288No1 | 5.31124e-05 prot_P27796 [cytoplasm] + CoA [peroxisome] + 3-oxotetracosanoyl-CoA [peroxisome] => acetyl-CoA [peroxisome] + docosanoyl-CoA [peroxisome] | several | - | - | -
tetracosanoyl-CoA transport | tetracosanoyl-CoA [cytoplasm] => tetracosanoyl-CoA [endoplasmic reticulum] | several | - | - | -
tetracosanoyl-CoA transport (reversible) | tetracosanoyl-CoA [endoplasmic reticulum] => tetracosanoyl-CoA [cytoplasm] | several | - | - | -
tetracosanoyl-CoA transport, cytoplasm-ER membrane | tetracosanoyl-CoA [cytoplasm] => tetracosanoyl-CoA [endoplasmic reticulum membrane] | several | - | - | -
r_2160No1 | 2.77778e-06 prot_P40319 [cytoplasm] + malonyl-CoA [endoplasmic reticulum membrane] + H+ [endoplasmic reticulum membrane] + tetracosanoyl-CoA [endoplasmic reticulum membrane] => CO2 [endoplasmic reticulum membrane] + CoA [endoplasmic reticulum membrane] + 3-oxohexacosanoyl-CoA [endoplasmic reticulum membrane] | several | - | - | -
r_2167No1 | 8.57339e-10 prot_P38286 [cytoplasm] + H+ [endoplasmic reticulum membrane] + 3-oxohexacosanoyl-CoA [endoplasmic reticulum membrane] + NADPH [endoplasmic reticulum membrane] => NADP(+) [endoplasmic reticulum membrane] + (S)-3-hydroxyhexacosanoyl-CoA [endoplasmic reticulum membrane] | several | - | - | -
r_2174No1 | 2.95508e-10 prot_P40857 [cytoplasm] + (S)-3-hydroxyhexacosanoyl-CoA [endoplasmic reticulum membrane] => H2O [endoplasmic reticulum membrane] + trans-hexacos-2-enoyl-CoA [endoplasmic reticulum membrane] | several | - | - | -
r_2181No1 | 2.13347e-06 prot_Q99190 [cytoplasm] + H+ [endoplasmic reticulum membrane] + NADPH [endoplasmic reticulum membrane] + trans-hexacos-2-enoyl-CoA [endoplasmic reticulum membrane] => NADP(+) [endoplasmic reticulum membrane] + hexacosanoyl-CoA [endoplasmic reticulum membrane] | several | - | - | -
hexacosanoyl-CoA transport, cytoplasm-ER membrane (reversible) | hexacosanoyl-CoA [endoplasmic reticulum membrane] => hexacosanoyl-CoA [cytoplasm] | several | - | - | -
fatty acyl-CoA transport via ABC system (C26:0) | ATP [cytoplasm] + H2O [cytoplasm] + hexacosanoyl-CoA [cytoplasm] => ADP [cytoplasm] + H+ [cytoplasm] + hexacosanoyl-CoA [peroxisome] + phosphate [cytoplasm] | several | - | PXA2 and PXA1 | -
r_0122No1 | 3.56125e-06 prot_P13711 [cytoplasm] + hexacosanoyl-CoA [peroxisome] + oxygen [peroxisome] => hydrogen peroxide [peroxisome] + trans-hexacos-2-enoyl-CoA [peroxisome] | several | - | - | -
r_2253No1 | 2.33035e-08 prot_Q02207 [cytoplasm] + H2O [peroxisome] + trans-hexacos-2-enoyl-CoA [peroxisome] => (S)-3-hydroxyhexacosanoyl-CoA [peroxisome] | several | - | - | -
r_2270No1 | 2.33035e-08 prot_Q02207 [cytoplasm] + (S)-3-hydroxyhexacosanoyl-CoA [peroxisome] + NAD [peroxisome] => 3-oxohexacosanoyl-CoA [peroxisome] + H+ [peroxisome] + NADH [peroxisome] | several | - | - | -
r_0101No1 | 5.31124e-05 prot_P27796 [cytoplasm] + 3-oxohexacosanoyl-CoA [peroxisome] + CoA [peroxisome] => acetyl-CoA [peroxisome] + tetracosanoyl-CoA [peroxisome] | several | - | - | -
hexacosanoyl-CoA transport | hexacosanoyl-CoA [cytoplasm] => hexacosanoyl-CoA [endoplasmic reticulum] | several | - | - | -
hexacosanoyl-CoA transport (reversible) | hexacosanoyl-CoA [endoplasmic reticulum] => hexacosanoyl-CoA [cytoplasm] | several | - | - | -
hexacosanoyl-CoA transport, cytoplasm-ER membrane | hexacosanoyl-CoA [cytoplasm] => hexacosanoyl-CoA [endoplasmic reticulum membrane] | several | - | - | -
hexacosanoyl-CoA transport, lipid particle-cytoplasm (reversible) | hexacosanoyl-CoA [cytoplasm] => hexacosanoyl-CoA [lipid particle] | several | - | - | -
hexacosanoyl-CoA transport, lipid particle-cytoplasm | hexacosanoyl-CoA [lipid particle] => hexacosanoyl-CoA [cytoplasm] | several | - | - | -
hexacosanoyl-CoA transport, cell envelope-cytoplasm (reversible) | hexacosanoyl-CoA [cytoplasm] => hexacosanoyl-CoA [cell envelope] | several | - | - | -
hexacosanoyl-CoA transport, cell envelope-cytoplasm | hexacosanoyl-CoA [cell envelope] => hexacosanoyl-CoA [cytoplasm] | several | - | - | -
r_2212_REVNo1 | 0.000231481 prot_P39002 [cytoplasm] + AMP [cell envelope] + diphosphate [cell envelope] + hexacosanoyl-CoA [cell envelope] => ATP [cell envelope] + CoA [cell envelope] + cerotic acid [cell envelope] | several | - | - | -
cerotic acid transport, cell envelope-ER membrane | cerotic acid [cell envelope] => cerotic acid [endoplasmic reticulum membrane] | several | - | - | -
cerotic acid transport, ER membrane-lipid particle | cerotic acid [endoplasmic reticulum membrane] => cerotic acid [lipid particle] | several | - | - | -
cerotic acid transport, ER membrane-lipid particle (reversible) | cerotic acid [lipid particle] => cerotic acid [endoplasmic reticulum membrane] | several | - | - | -
cerotic acid transport, ER membrane-ER | cerotic acid [endoplasmic reticulum membrane] => cerotic acid [endoplasmic reticulum] | several | - | - | -
cerotic acid transport, ER membrane-ER (reversible) | cerotic acid [endoplasmic reticulum] => cerotic acid [endoplasmic reticulum membrane] | several | - | - | -
cerotic acid transport, cell envelope-ER membrane (reversible) | cerotic acid [endoplasmic reticulum membrane] => cerotic acid [cell envelope] | several | - | - | -
r_2212No1 | 0.00957854 prot_P39002 [cytoplasm] + ATP [cell envelope] + CoA [cell envelope] + cerotic acid [cell envelope] => AMP [cell envelope] + diphosphate [cell envelope] + hexacosanoyl-CoA [cell envelope] | several | - | - | -
r_0341No1 | 1.72533e-06 prot_Q02896 [cytoplasm] + cerotic acid [endoplasmic reticulum] + sphinganine [endoplasmic reticulum] => ceramide-1 (C26) [endoplasmic reticulum] | several | - | - | -
ceramide transport (reversible) | ceramide-1 (C26) [endoplasmic reticulum] => ceramide-1 (C26) [golgi] | several | - | - | -
ceramide transport | ceramide-1 (C26) [golgi] => ceramide-1 (C26) [endoplasmic reticulum] | several | - | - | -
r_0261No1 | 3.08642e-07 prot_P38992 [cell envelope] + ceramide-1 (C26) [endoplasmic reticulum] + H+ [endoplasmic reticulum] + NADPH [endoplasmic reticulum] + oxygen [endoplasmic reticulum] => ceramide-2 (C26) [endoplasmic reticulum] + H2O [endoplasmic reticulum] + NADP(+) [endoplasmic reticulum] | several | - | - | -
ceramide transport (reversible) | ceramide-2 (C26) [endoplasmic reticulum] => ceramide-2 (C26) [golgi] | several | - | - | -
ceramide transport | ceramide-2 (C26) [golgi] => ceramide-2 (C26) [endoplasmic reticulum] | several | - | - | -
r_0268No1 | 3.08642e-07 prot_Q03529 [cell envelope] + ceramide-2 (C26) [endoplasmic reticulum] + H+ [endoplasmic reticulum] + NADPH [endoplasmic reticulum] + oxygen [endoplasmic reticulum] => ceramide-3 (C26) [endoplasmic reticulum] + H2O [endoplasmic reticulum] + NADP(+) [endoplasmic reticulum] | several | - | - | -
ceramide-3 (Phytosphingosine:n-C26:0OH) transport | ceramide-3 (C26) [endoplasmic reticulum] => ceramide-3 (C26) [golgi] | several | - | - | -
ceramide-3 (Phytosphingosine:n-C26:0OH) transport (reversible) | ceramide-3 (C26) [golgi] => ceramide-3 (C26) [endoplasmic reticulum] | several | - | - | -
r_0270No1 | 3.08642e-07 prot_Q03529 [cell envelope] + ceramide-3 (C26) [endoplasmic reticulum] + H+ [endoplasmic reticulum] + NADPH [endoplasmic reticulum] + oxygen [endoplasmic reticulum] => ceramide-4 (C26) [endoplasmic reticulum] + H2O [endoplasmic reticulum] + NADP(+) [endoplasmic reticulum] | several | - | - | -
ceramide transport (reversible) | ceramide-4 (C26) [endoplasmic reticulum] => ceramide-4 (C26) [golgi] | several | - | - | -
ceramide transport | ceramide-4 (C26) [golgi] => ceramide-4 (C26) [endoplasmic reticulum] | several | - | - | -
r_3500No1 | 2.81436e-07 prot_P36107 [cytoplasm] + 2.81436e-07 prot_Q06346 [cytoplasm] + ceramide-4 (C26) [golgi] + 1-phosphatidyl-1D-myo-inositol (1-16:0, 2-16:1) [golgi membrane] => inositol-P-ceramide D (C26) [golgi] + diglyceride (1-16:0, 2-16:1) [golgi membrane] | several | - | - | -
IPC transport | inositol-P-ceramide D (C26) [golgi] => inositol-P-ceramide D (C26) [endoplasmic reticulum] | several | - | - | -
IPC transport (reversible) | inositol-P-ceramide D (C26) [endoplasmic reticulum] => inositol-P-ceramide D (C26) [golgi] | several | - | - | -
arm_r_0756 | GDP-alpha-D-mannose [golgi] + inositol-P-ceramide D (C26) [golgi] => pmet_r_0756 [cytoplasm] | several | - | - | -
r_0756No1 | pmet_r_0756 [cytoplasm] + 0.00298686 prot_P35206 [cytoplasm] + 0.00298686 prot_P38287 [cytoplasm] => GDP [golgi] + mannosylinositol phosphorylceramide D (C26) [golgi] | several | - | - | -
MIPC transport | mannosylinositol phosphorylceramide D (C26) [golgi] => mannosylinositol phosphorylceramide D (C26) [endoplasmic reticulum] | several | - | - | -
MIPC transport (reversible) | mannosylinositol phosphorylceramide D (C26) [endoplasmic reticulum] => mannosylinositol phosphorylceramide D (C26) [golgi] | several | - | - | -
r_3420No1 | 2.81436e-07 prot_P38954 [cytoplasm] + mannosylinositol phosphorylceramide D (C26) [golgi] + 1-phosphatidyl-1D-myo-inositol (1-16:0, 2-16:1) [golgi membrane] => inositol phosphomannosylinositol phosphoceramide D (C26) [golgi] + diglyceride (1-16:0, 2-16:1) [golgi membrane] | several | - | - | -
M(IP)2C transport | inositol phosphomannosylinositol phosphoceramide D (C26) [golgi] => inositol phosphomannosylinositol phosphoceramide D (C26) [endoplasmic reticulum] | several | - | - | -
M(IP)2C transport (reversible) | inositol phosphomannosylinositol phosphoceramide D (C26) [endoplasmic reticulum] => inositol phosphomannosylinositol phosphoceramide D (C26) [golgi] | several | - | - | -
r_0615No1 | 6.31313e-08 prot_P40015 [cytoplasm] + H2O [endoplasmic reticulum] + inositol phosphomannosylinositol phosphoceramide D (C26) [endoplasmic reticulum] => ceramide-4 (C26) [endoplasmic reticulum] + mannose-(1D-myo-inositol 1-phosphate)2 [endoplasmic reticulum] | several | - | - | -
diglyceride (1-16:0, 2-16:1) transport, ER membrane-Golgi membrane (reversible) | diglyceride (1-16:0, 2-16:1) [golgi membrane] => diglyceride (1-16:0, 2-16:1) [endoplasmic reticulum membrane] | several | - | - | -
diglyceride (1-16:0, 2-16:1) transport, ER membrane-Golgi membrane | diglyceride (1-16:0, 2-16:1) [endoplasmic reticulum membrane] => diglyceride (1-16:0, 2-16:1) [golgi membrane] | several | - | - | -
diglyceride (1-16:0, 2-16:1) transport, cytoplasm-ER membrane (reversible) | diglyceride (1-16:0, 2-16:1) [endoplasmic reticulum membrane] => diglyceride (1-16:0, 2-16:1) [cytoplasm] | several | - | - | -
diglyceride (1-16:0, 2-16:1) transport, cytoplasm-ER membrane | diglyceride (1-16:0, 2-16:1) [cytoplasm] => diglyceride (1-16:0, 2-16:1) [endoplasmic reticulum membrane] | several | - | - | -
arm_r_2368 | palmitoyl-CoA [endoplasmic reticulum membrane] + diglyceride (1-16:0, 2-16:1) [endoplasmic reticulum membrane] => pmet_r_2368 [cytoplasm] | several | - | - | -
r_2368No1 | pmet_r_2368 [cytoplasm] + 0.000241546 prot_P25628 [cytoplasm] => CoA [endoplasmic reticulum membrane] + triglyceride (1-16:0, 2-16:1, 3-16:0) [endoplasmic reticulum membrane] | several | - | - | -
TAG (1-16:0, 2-16:1, 3-16:0) transport, ER membrane-lipid particle | triglyceride (1-16:0, 2-16:1, 3-16:0) [endoplasmic reticulum membrane] => triglyceride (1-16:0, 2-16:1, 3-16:0) [lipid particle] | several | - | - | -
TAG (1-16:0, 2-16:1, 3-16:0) transport, ER membrane-lipid particle (reversible) | triglyceride (1-16:0, 2-16:1, 3-16:0) [lipid particle] => triglyceride (1-16:0, 2-16:1, 3-16:0) [endoplasmic reticulum membrane] | several | - | - | -
arm_r_3264 | triglyceride (1-16:0, 2-16:1, 3-16:0) [lipid particle] + H2O [lipid particle] => pmet_r_3264 [cytoplasm] | several | - | - | -
r_3264No1 | pmet_r_3264 [cytoplasm] + 5.17277e-08 prot_P38139 [cytoplasm] => H+ [lipid particle] + palmitate [lipid particle] + diglyceride (1-16:0, 2-16:1) [lipid particle] | several | - | - | -
diglyceride (1-16:0, 2-16:1) transport, cytoplasm-lipid particle (reversible) | diglyceride (1-16:0, 2-16:1) [lipid particle] => diglyceride (1-16:0, 2-16:1) [cytoplasm] | several | - | - | -
diglyceride (1-16:0, 2-16:1) transport, cytoplasm-lipid particle | diglyceride (1-16:0, 2-16:1) [cytoplasm] => diglyceride (1-16:0, 2-16:1) [lipid particle] | several | - | - | -
r_2400No1 | 0.000241546 prot_Q08650 [cytoplasm] + palmitoyl-CoA [lipid particle] + diglyceride (1-16:0, 2-16:1) [lipid particle] => CoA [lipid particle] + triglyceride (1-16:0, 2-16:1, 3-16:0) [lipid particle] | several | - | - | -
r_2408No1 | 2.01288e-05 prot_Q08650 [cytoplasm] + palmitoleoyl-CoA [lipid particle] + diglyceride (1-16:0, 2-16:1) [lipid particle] => CoA [lipid particle] + triglyceride (1-16:0, 2-16:1, 3-16:1) [lipid particle] | several | - | - | -
TAG (1-16:0, 2-16:1, 3-16:1) transport, ER membrane-lipid particle (reversible) | triglyceride (1-16:0, 2-16:1, 3-16:1) [lipid particle] => triglyceride (1-16:0, 2-16:1, 3-16:1) [endoplasmic reticulum membrane] | several | - | - | -
TAG (1-16:0, 2-16:1, 3-16:1) transport, ER membrane-lipid particle | triglyceride (1-16:0, 2-16:1, 3-16:1) [endoplasmic reticulum membrane] => triglyceride (1-16:0, 2-16:1, 3-16:1) [lipid particle] | several | - | - | -
arm_r_3265 | triglyceride (1-16:0, 2-16:1, 3-16:1) [lipid particle] + H2O [lipid particle] => pmet_r_3265 [cytoplasm] | several | - | - | -
r_3265No1 | pmet_r_3265 [cytoplasm] + 5.17277e-08 prot_P38139 [cytoplasm] => H+ [lipid particle] + palmitoleate [lipid particle] + diglyceride (1-16:0, 2-16:1) [lipid particle] | several | - | - | -
r_2416No1 | 0.00334672 prot_Q08650 [cytoplasm] + stearoyl-CoA [lipid particle] + diglyceride (1-16:0, 2-16:1) [lipid particle] => CoA [lipid particle] + triglyceride (1-16:0, 2-16:1, 3-18:0) [lipid particle] | several | - | - | -
TAG (1-16:0, 2-16:1, 3-18:0) transport, ER membrane-lipid particle (reversible) | triglyceride (1-16:0, 2-16:1, 3-18:0) [lipid particle] => triglyceride (1-16:0, 2-16:1, 3-18:0) [endoplasmic reticulum membrane] | several | - | - | -
TAG (1-16:0, 2-16:1, 3-18:0) transport, ER membrane-lipid particle | triglyceride (1-16:0, 2-16:1, 3-18:0) [endoplasmic reticulum membrane] => triglyceride (1-16:0, 2-16:1, 3-18:0) [lipid particle] | several | - | - | -